Transport, Mitochondrial in an organism or community that the file does not name
Subsystem of tmpcompute (MatheusAmorim7/archivesforfastcore), a genome-scale metabolic model of an organism or community that the file does not name. It holds 87 reactions.
The model file names no subsystems; reactions are grouped by the subsystem or pathway that their identifiers have in BiGG, VMH, KEGG or MetaCyc, so a group may be only a fragment of its pathway.

1. Mitochondrial Carrier (MC) TCDB:2.A.29.21.1
   GTP(c) [cyto] + GDP(m) [mito] ⇌ GTP(m) [mito] + GDP(c) [cyto]

2. Mitochondrial Carrier (MC) TCDB:2.A.29.2.2
   Malonate(c) [cyto] + Pi(m) [mito] ⇌ Malonate(m) [mito] + Pi(c) [cyto]

3. Mitochondrial Carrier (MC) TCDB:2.A.29.2.7
   GSH(c) [cyto] + Pi(m) [mito] ⇌ GSH(m) [mito] + Pi(c) [cyto]

4. Mitochondrial Carrier (MC) TCDB:2.A.29.2.7
   AKG(c) [cyto] + Pi(m) [mito] ⇌ AKG(m) [mito] + Pi(c) [cyto]

5. Mitochondrial Carrier (MC) TCDB:2.A.29.2.7
   Oxalate(c) [cyto] + Pi(m) [mito] ⇌ Oxalate(m) [mito] + Pi(c) [cyto]

6. Mitochondrial Carrier (MC) TCDB:2.A.29.7.2
   Citrate(m) [mito] + Oxalate(c) [cyto] ⇌ Citrate(c) [cyto] + Oxalate(m) [mito]

7. Mitochondrial Carrier (MC) TCDB:2.A.29.7.2
   Citrate(c) [cyto] + Succinate(m) [mito] ⇌ Citrate(m) [mito] + Succinate(c) [cyto]

8. Mitochondrial Carrier (MC) TCDB:2.A.29.2.2
   AKG(c) [cyto] + Succinate(m) [mito] ⇌ AKG(m) [mito] + Succinate(c) [cyto]

9. Mitochondrial Carrier (MC) TCDB:2.A.29.7.2
   cis-Aconitate(m) [mito] + AKG(c) [cyto] ⇌ cis-Aconitate(c) [cyto] + AKG(m) [mito]

10. Mitochondrial Carrier (MC) TCDB:2.A.29.7.2
   Citrate(m) [mito] + H+(PG)(m) [mito] + AKG(c) [cyto] ⇌ Citrate(c) [cyto] + H+(PG)(c) [cyto] + AKG(m) [mito]

11. Mitochondrial Carrier (MC) TCDB:2.A.29.7.2
   Isocitrate(m) [mito] + H+(PG)(m) [mito] + AKG(c) [cyto] ⇌ Isocitrate(c) [cyto] + H+(PG)(c) [cyto] + AKG(m) [mito]

12. Mitochondrial Carrier (MC) TCDB:2.A.29.7.2
   cis-Aconitate(m) [mito] + H+(PG)(m) [mito] + AKG(c) [cyto] ⇌ cis-Aconitate(c) [cyto] + H+(PG)(c) [cyto] + AKG(m) [mito]

13. Mitochondrial Carrier (MC) TCDB:2.A.29.2.1
   GSH(c) [cyto] + AKG(m) [mito] ⇌ GSH(m) [mito] + AKG(c) [cyto]

14. TCDB:2.A.1.13.5 TCDB:2.A.1.13.1
   2-Oxobutyrate(c) [cyto] + H+(PG)(c) [cyto] → 2-Oxobutyrate(m) [mito] + H+(PG)(m) [mito]

15. TCDB:2.A.1.13.5 TCDB:2.A.1.13.1
   2-Oxobutyrate(c) [cyto] + H+(PG)(m) [mito] ⇌ 2-Oxobutyrate(m) [mito] + H+(PG)(c) [cyto]

16. Transport reaction
   Phenylalanine(m) [mito] + H+(PG)(c) [cyto] → Phenylalanine(c) [cyto] + H+(PG)(m) [mito]

17. Mitochondrial Carrier (MC) TCDB:2.A.29.7.2
   Citrate(m) [mito] + H+(PG)(m) [mito] + Succinate(c) [cyto] ⇌ Citrate(c) [cyto] + H+(PG)(c) [cyto] + Succinate(m) [mito]

18. Mitochondrial Carrier (MC) TCDB:2.A.29.2.2
   Succinate(c) [cyto] + Sulfate(m) [mito] ⇌ Succinate(m) [mito] + Sulfate(c) [cyto]

19. Mitochondrial Carrier (MC) TCDB:2.A.29.2.2
   Succinate(c) [cyto] + Sulfite(m) [mito] ⇌ Succinate(m) [mito] + Sulfite(c) [cyto]

20. Mitochondrial Carrier (MC) TCDB:2.A.29.7.2
   Isocitrate(m) [mito] + Succinate(c) [cyto] ⇌ Isocitrate(c) [cyto] + Succinate(m) [mito]

21. Mitochondrial Carrier (MC) TCDB:2.A.29.7.2
   cis-Aconitate(m) [mito] + Succinate(c) [cyto] ⇌ cis-Aconitate(c) [cyto] + Succinate(m) [mito]

22. Mitochondrial Carrier (MC) TCDB:2.A.29.7.2
   Isocitrate(m) [mito] + H+(PG)(m) [mito] + Succinate(c) [cyto] ⇌ Isocitrate(c) [cyto] + H+(PG)(c) [cyto] + Succinate(m) [mito]

23. Mitochondrial Carrier (MC) TCDB:2.A.29.7.2
   cis-Aconitate(m) [mito] + H+(PG)(m) [mito] + Succinate(c) [cyto] ⇌ cis-Aconitate(c) [cyto] + H+(PG)(c) [cyto] + Succinate(m) [mito]

24. Mitochondrial Carrier (MC) TCDB:2.A.29.7.2
   Citrate(m) [mito] + H+(PG)(m) [mito] + Oxalate(c) [cyto] ⇌ Citrate(c) [cyto] + H+(PG)(c) [cyto] + Oxalate(m) [mito]

25. Mitochondrial Carrier (MC) TCDB:2.A.29.7.2
   Isocitrate(m) [mito] + H+(PG)(m) [mito] + Malate(c) [cyto] ⇌ Isocitrate(c) [cyto] + H+(PG)(c) [cyto] + Malate(m) [mito]

26. Mitochondrial Carrier (MC) TCDB:2.A.29.7.2
   Isocitrate(m) [mito] + H+(PG)(m) [mito] + Oxalate(c) [cyto] ⇌ Isocitrate(c) [cyto] + H+(PG)(c) [cyto] + Oxalate(m) [mito]

27. Mitochondrial Carrier (MC) TCDB:2.A.29.7.2
   cis-Aconitate(m) [mito] + H+(PG)(m) [mito] + Malate(c) [cyto] ⇌ cis-Aconitate(c) [cyto] + H+(PG)(c) [cyto] + Malate(m) [mito]

28. Mitochondrial Carrier (MC) TCDB:2.A.29.7.2
   cis-Aconitate(m) [mito] + H+(PG)(m) [mito] + Oxalate(c) [cyto] ⇌ cis-Aconitate(c) [cyto] + H+(PG)(c) [cyto] + Oxalate(m) [mito]

29. Mitochondrial Carrier (MC) TCDB:2.A.29.19.1
   Lysine(c) [cyto] + Arginine(m) [mito] + H+(PG)(m) [mito] ⇌ Lysine(m) [mito] + Arginine(c) [cyto] + H+(PG)(c) [cyto]

30. Mitochondrial Carrier (MC) TCDB:2.A.29.19.1
   Lysine(c) [cyto] + Ornithine(m) [mito] + H+(PG)(m) [mito] ⇌ Lysine(m) [mito] + Ornithine(c) [cyto] + H+(PG)(c) [cyto]

31. Mitochondrial Carrier (MC) TCDB:2.A.29.19.1
   Lysine(c) [cyto] + Histidine(m) [mito] + H+(PG)(m) [mito] ⇌ Lysine(m) [mito] + Histidine(c) [cyto] + H+(PG)(c) [cyto]

32. Mitochondrial Carrier (MC) TCDB:2.A.29.19.1
   Lysine(c) [cyto] + Citrulline(m) [mito] + H+(PG)(m) [mito] ⇌ Lysine(m) [mito] + Citrulline(c) [cyto] + H+(PG)(c) [cyto]

33. Mitochondrial Carrier (MC) TCDB:2.A.29.19.1
   Arginine(c) [cyto] + Lysine(m) [mito] + H+(PG)(m) [mito] ⇌ Arginine(m) [mito] + Lysine(c) [cyto] + H+(PG)(c) [cyto]

34. Mitochondrial Carrier (MC) TCDB:2.A.29.19.1
   Ornithine(c) [cyto] + Lysine(m) [mito] + H+(PG)(m) [mito] ⇌ Ornithine(m) [mito] + Lysine(c) [cyto] + H+(PG)(c) [cyto]

35. Mitochondrial Carrier (MC) TCDB:2.A.29.19.1
   Histidine(c) [cyto] + Lysine(m) [mito] + H+(PG)(m) [mito] ⇌ Histidine(m) [mito] + Lysine(c) [cyto] + H+(PG)(c) [cyto]

36. Mitochondrial Carrier (MC) TCDB:2.A.29.19.1
   Citrulline(c) [cyto] + Lysine(m) [mito] + H+(PG)(m) [mito] ⇌ Citrulline(m) [mito] + Lysine(c) [cyto] + H+(PG)(c) [cyto]

37. Mitochondrial Carrier (MC) TCDB:2.A.29.19.1
   Arginine(c) [cyto] + Ornithine(m) [mito] + H+(PG)(m) [mito] ⇌ Arginine(m) [mito] + Ornithine(c) [cyto] + H+(PG)(c) [cyto]

38. Mitochondrial Carrier (MC) TCDB:2.A.29.19.1
   Arginine(c) [cyto] + Histidine(m) [mito] + H+(PG)(m) [mito] ⇌ Arginine(m) [mito] + Histidine(c) [cyto] + H+(PG)(c) [cyto]

39. Mitochondrial Carrier (MC) TCDB:2.A.29.19.1
   Arginine(c) [cyto] + Citrulline(m) [mito] + H+(PG)(m) [mito] ⇌ Arginine(m) [mito] + Citrulline(c) [cyto] + H+(PG)(c) [cyto]

40. Mitochondrial Carrier (MC) TCDB:2.A.29.19.1
   Ornithine(c) [cyto] + Arginine(m) [mito] + H+(PG)(m) [mito] ⇌ Ornithine(m) [mito] + Arginine(c) [cyto] + H+(PG)(c) [cyto]

41. Mitochondrial Carrier (MC) TCDB:2.A.29.19.1
   Histidine(c) [cyto] + Arginine(m) [mito] + H+(PG)(m) [mito] ⇌ Histidine(m) [mito] + Arginine(c) [cyto] + H+(PG)(c) [cyto]

42. Mitochondrial Carrier (MC) TCDB:2.A.29.19.1
   Citrulline(c) [cyto] + Arginine(m) [mito] + H+(PG)(m) [mito] ⇌ Citrulline(m) [mito] + Arginine(c) [cyto] + H+(PG)(c) [cyto]

43. Mitochondrial Carrier (MC) TCDB:2.A.29.19.1
   Ornithine(c) [cyto] + Histidine(m) [mito] + H+(PG)(m) [mito] ⇌ Ornithine(m) [mito] + Histidine(c) [cyto] + H+(PG)(c) [cyto]

44. Mitochondrial Carrier (MC) TCDB:2.A.29.19.1
   Citrulline(c) [cyto] + Ornithine(m) [mito] ⇌ Citrulline(m) [mito] + Ornithine(c) [cyto]

45. Mitochondrial Carrier (MC) TCDB:2.A.29.19.1
   Histidine(c) [cyto] + Ornithine(m) [mito] + H+(PG)(m) [mito] ⇌ Histidine(m) [mito] + Ornithine(c) [cyto] + H+(PG)(c) [cyto]

46. Mitochondrial Carrier (Mc) Tcdb:2.A.29.19.1
   Citrulline(c) [cyto] + Ornithine(m) [mito] + H+(PG)(m) [mito] ⇌ Citrulline(m) [mito] + Ornithine(c) [cyto] + H+(PG)(c) [cyto]

47. Mitochondrial Carrier (MC) TCDB:2.A.29.19.1
   Histidine(c) [cyto] + Citrulline(m) [mito] + H+(PG)(m) [mito] ⇌ Histidine(m) [mito] + Citrulline(c) [cyto] + H+(PG)(c) [cyto]

48. Mitochondrial Carrier (MC) TCDB:2.A.29.19.1
   Citrulline(c) [cyto] + Histidine(m) [mito] + H+(PG)(m) [mito] ⇌ Citrulline(m) [mito] + Histidine(c) [cyto] + H+(PG)(c) [cyto]

49. Mitochondrial Carrier (MC) TCDB:2.A.29.19.1
   Histidine(c) [cyto] + H+(PG)(m) [mito] ⇌ Histidine(m) [mito] + H+(PG)(c) [cyto]

50. Mitochondrial Carrier (MC) TCDB:2.A.29.7.2
   Isocitrate(m) [mito] + Oxalate(c) [cyto] ⇌ Isocitrate(c) [cyto] + Oxalate(m) [mito]

51. Mitochondrial Carrier (MC) TCDB:2.A.29.7.2
   cis-Aconitate(m) [mito] + Oxalate(c) [cyto] ⇌ cis-Aconitate(c) [cyto] + Oxalate(m) [mito]

52. Mitochondrial Carrier (MC) TCDB:2.A.29.7.2
   Citrate(m) [mito] + cis-Aconitate(c) [cyto] ⇌ Citrate(c) [cyto] + cis-Aconitate(m) [mito]

53. Mitochondrial Carrier (MC) TCDB:2.A.29.7.2
   Isocitrate(m) [mito] + cis-Aconitate(c) [cyto] ⇌ Isocitrate(c) [cyto] + cis-Aconitate(m) [mito]

54. Mitochondrial Carrier (MC) TCDB:2.A.29.7.2
   Isocitrate(m) [mito] + PEP(c) [cyto] ⇌ Isocitrate(c) [cyto] + PEP(m) [mito]

55. Mitochondrial Carrier (MC) TCDB:2.A.29.7.2
   cis-Aconitate(m) [mito] + PEP(c) [cyto] ⇌ cis-Aconitate(c) [cyto] + PEP(m) [mito]

56. Mitochondrial Carrier (MC) TCDB:2.A.29.7.2
   cis-Aconitate(m) [mito] + Malate(c) [cyto] ⇌ cis-Aconitate(c) [cyto] + Malate(m) [mito]

57. Mitochondrial Carrier (MC) TCDB:2.A.29.2.2
   Fumarate(c) [cyto] + Malate(m) [mito] ⇌ Fumarate(m) [mito] + Malate(c) [cyto]

58. Mitochondrial Carrier (MC) TCDB:2.A.29.2.2
   Malonate(c) [cyto] + Sulfite(m) [mito] ⇌ Malonate(m) [mito] + Sulfite(c) [cyto]

59. Mitochondrial Carrier (MC) TCDB:2.A.29.2.2
   Malonate(c) [cyto] + Sulfate(m) [mito] ⇌ Malonate(m) [mito] + Sulfate(c) [cyto]

60. Active transport
   Putrescine(m) [mito] ⇌ Putrescine(c) [cyto]

61. Facilitated diffusion
   Proline(c) [cyto] + Glutamate(m) [mito] ⇌ Proline(m) [mito] + Glutamate(c) [cyto]

62. Postulated transport reaction
   Thymine(c) [cyto] → Thymine(m) [mito]

63. Postulated transport reaction
   3PG(m) [mito] → 3PG(c) [cyto]

64. Free Diffusion
   Acetone(m) [mito] ⇌ Acetone(s) [ext]

65. Free diffusion
   HCO3-(c) [cyto] ⇌ HCO3-(m) [mito]

66. Facilitated diffusion
   dGMP(m) [mito] → dGMP(c) [cyto]

67. Facilitated diffusion
   Folate(c) [cyto] → Folate(m) [mito]

68. Facilitated diffusion
   Pantetheine(m) [mito] ⇌ Pantetheine(c) [cyto]

69. Facilitated diffusion
   Dihydrothymine(c) [cyto] ⇌ Dihydrothymine(m) [mito]

70. Postulated transport reaction
   5beta-Cholestane-3alpha,7alpha,26-triol(m) [mito] ⇌ 5beta-Cholestane-3alpha,7alpha,26-triol(c) [cyto]

71. Vesicular transport
   Tyrosine(c) [cyto] → Tyrosine(m) [mito]

72. Facilitated diffusion
   dTMP(c) [cyto] ⇌ dTMP(m) [mito]

73. Biosynthesis of Steroids Enzyme Catalyzed
   4alpha-Methylzymosterol(r) + 2 H2O(r) ⇌ Zymosterol(r) + CO2(r)  (golErMi)

74. Transport reaction
   Serine(c) [cyto] → Serine(m) [mito]

75. Transport reaction
   Cysteine(c) [cyto] → Cysteine(m) [mito]

76. Active transport
   mitoThioredoxin(c) [cyto] → mitoThioredoxin(m) [mito]

77. Active transport
   Pyruvate(m) [mito] + Acetoacetate(c) [cyto] ⇌ Pyruvate(c) [cyto] + Acetoacetate(m) [mito]

78. Postulated transport reaction
   Oleoyl-CoA(c) [cyto] ⇌ Oleoyl-CoA(m) [mito]

79. Postulated transport reaction
   palmitoleoyl-CoA(c) [cyto] ⇌ palmitoleoyl-CoA(m) [mito]

80. Mitochondrial Carrier (MC) TCDB:2.A.29.16.1
   dGDP(c) [cyto] + ADP(m) [mito] → dGDP(m) [mito] + ADP(c) [cyto]

81. Major Facilitator(MFS) TCDB:2.A.1.4.7
   sn-Glycerol-3P(c) [cyto] + Pi(m) [mito] → sn-Glycerol-3P(m) [mito] + Pi(c) [cyto]

82. Postulated transport reaction
   2-Aminoadipate_6-semialdehyde(c) [cyto] + L-2-Aminoadipate(m) [mito] ⇌ 2-Aminoadipate_6-semialdehyde(m) [mito] + L-2-Aminoadipate(c) [cyto]

83. Facilitated Diffusion
   L-Carnitine(c) [cyto] + Malonyl-Carnitin(m) [mito] ⇌ L-Carnitine(m) [mito] + Malonyl-Carnitin(c) [cyto]

84. Mitochondrial Carrier (Mc) Tcdb:2.A.29.8.3
   L-Carnitine(m) [mito] + L-Octanoylcarnitine(c) [cyto] → L-Carnitine(c) [cyto] + L-Octanoylcarnitine(m) [mito]

85. Facilitated diffusion
   L-Carnitine(c) [cyto] + Arachidonyl-Carnitine(p) [peroxy] → L-Carnitine(p) [peroxy] + Arachidonyl-Carnitine(c) [cyto]

86. Mitochondrial Carrier (Mc) Tcdb:2.A.29.8.3
   L-Carnitine(m) [mito] + O-Propanoylcarnitine(c) [cyto] → L-Carnitine(c) [cyto] + O-Propanoylcarnitine(m) [mito]

87. Mitochondrial Carrier (Mc) Tcdb:2.A.29.8.3
   L-Carnitine(m) [mito] + O-Butanoylcarnitine(c) [cyto] → L-Carnitine(c) [cyto] + O-Butanoylcarnitine(m) [mito]